ricinoleate biosynthesis in an organism or community that the file does not name
Subsystem of filtered-Reactions.tbl (DriesClose/Validation-PaRMMoSaHN), a genome-scale metabolic model of an organism or community that the file does not name. It holds 4 reactions and 1 gene.

1. CDP-choline:1,2-diacyl-sn-glycerol cholinephosphotransferase, EC 2.7.8.2, 2.7.8.16
   CDPcholine + 1,2-Diacyl-sn-glycerol -> H+ + CMP + Lecithin  (cytosol)
   Genes: EABAIN_09780
   KEGG R01321; MetaNetX MNXR106923

2. CDP-choline:1-alkyl-2-acetylglycerol cholinephosphotransferase, EC 2.7.8.2, 2.7.8.16
   CDPcholine + 1-Alkyl-2-acetyl-sn-glycerol <-> H+ + CMP + 2-Acetyl-1-alkyl-sn-glycero-3-phosphocholine  (cytosol)
   Genes: EABAIN_09780
   KEGG R04321; MetaNetX MNXR108810

3. CMP-N-trimethyl-2-aminoethylphosphonate:1,2-diacylglycerol cholinephosphotransferase, EC 2.7.8.2, 2.7.8.16
   1,2-Diacyl-sn-glycerol + CMP-2-trimethylaminoethylphosphonate <-> H+ + CMP + Diacylglyceryl-2-trimethylaminoethylphosphonate  (cytosol)
   Genes: EABAIN_09780
   KEGG R04922; MetaNetX MNXR109221

4. rxn07266, EC 2.7.8.2, 2.7.8.16
   CDPcholine + 1-Alkyl-2-acylglycerol <-> H+ + CMP + 1-Radyl-2-acyl-sn-glycero-3-phosphocholine  (cytosol)
   Genes: EABAIN_09780
   MetaNetX MNXR95531